Pathway: Biosynthesis of secondary metabolites - Orbus mooreae (part 1 of 2)
KEGG pathway omo01110
Organism: Orbus mooreae (Prokaryotes > Bacteria > other Gammaproteobacteria > Orbus)
Derived from the reference map by orthology, which does not show that the pathway is active here.
Class: Pathway map

Valine/isoleucine biosynthesis, pyruvate => valine / 2-oxobutanoate => isoleucine (module M00019, complete in this genome)
(1) Pyruvate <=> (S)-2-Acetolactate. (S)-2-Acetolactate + CO2 <=> 2 Pyruvate (R00226, EC 2.2.1.6). Catalysed by acetolactate synthase I/II/III large subunit: ilvI (RHO11_05025), ilvB (RHO11_06175), ilvG (RHO11_11890); acetolactate synthase I/III small subunit: ilvN (RHO11_05020), ilvN (RHO11_06180); acetolactate synthase II small subunit: ilvM (RHO11_11895).
(2) (S)-2-Acetolactate <=> 3-Hydroxy-3-methyl-2-oxobutanoic acid (R05071, EC 1.1.1.86). Catalysed by ketol-acid reductoisomerase: ilvC (RHO11_05140).
(3) 3-Hydroxy-3-methyl-2-oxobutanoic acid <=> (R)-2,3-Dihydroxy-3-methylbutanoate. (R)-2,3-Dihydroxy-3-methylbutanoate + NADP+ <=> 3-Hydroxy-3-methyl-2-oxobutanoic acid + NADPH + H+ (R04440, EC 1.1.1.86). Catalysed by ketol-acid reductoisomerase: ilvC.
  Alternative to steps 2-3: (S)-2-Acetolactate => (R)-2,3-Dihydroxy-3-methylbutanoate. (R)-2,3-Dihydroxy-3-methylbutanoate + NADP+ <=> (S)-2-Acetolactate + NADPH + H+ (R04439, EC 1.1.1.86). Catalysed by ketol-acid reductoisomerase: ilvC.
(4) (R)-2,3-Dihydroxy-3-methylbutanoate <=> 3-Methyl-2-oxobutanoic acid. (R)-2,3-Dihydroxy-3-methylbutanoate <=> 3-Methyl-2-oxobutanoic acid + H2O (R04441, EC 4.2.1.9). Catalysed by dihydroxy-acid dehydratase: ilvD (RHO11_11905).
(5) 3-Methyl-2-oxobutanoic acid <=> L-Valine. L-Valine + 2-Oxoglutarate <=> 3-Methyl-2-oxobutanoic acid + L-Glutamate (R01214, EC 2.6.1.42). Catalysed by branched-chain amino acid aminotransferase: RHO11_11900.
(6) New starting compound: 2-Oxobutanoate <=> (S)-2-Aceto-2-hydroxybutanoate. Pyruvate + 2-Oxobutanoate <=> (S)-2-Aceto-2-hydroxybutanoate + CO2 (R08648, EC 2.2.1.6). Catalysed by acetolactate synthase I/II/III large subunit: ilvI, ilvB, ilvG; acetolactate synthase I/III small subunit: ilvN; acetolactate synthase II small subunit: ilvM.
(7) (S)-2-Aceto-2-hydroxybutanoate <=> (R)-3-Hydroxy-3-methyl-2-oxopentanoate (R05069, EC 1.1.1.86). Catalysed by ketol-acid reductoisomerase: ilvC.
(8) (R)-3-Hydroxy-3-methyl-2-oxopentanoate <=> (R)-2,3-Dihydroxy-3-methylpentanoate. (R)-2,3-Dihydroxy-3-methylpentanoate + NADP+ <=> (R)-3-Hydroxy-3-methyl-2-oxopentanoate + NADPH + H+ (R05068, EC 1.1.1.86). Catalysed by ketol-acid reductoisomerase: ilvC.
(9) (R)-2,3-Dihydroxy-3-methylpentanoate <=> (S)-3-Methyl-2-oxopentanoic acid. (R)-2,3-Dihydroxy-3-methylpentanoate <=> (S)-3-Methyl-2-oxopentanoic acid + H2O (R05070, EC 4.2.1.9). Catalysed by dihydroxy-acid dehydratase: ilvD.
(10) (S)-3-Methyl-2-oxopentanoic acid <=> L-Isoleucine. L-Isoleucine + 2-Oxoglutarate <=> (S)-3-Methyl-2-oxopentanoic acid + L-Glutamate (R02199, EC 2.6.1.42). Catalysed by branched-chain amino acid aminotransferase: RHO11_11900.

Histidine biosynthesis, PRPP => histidine (module M00026, complete in this genome)
(1) 5-Phospho-alpha-D-ribose 1-diphosphate <=> 1-(5-Phospho-D-ribosyl)-ATP. 1-(5-Phospho-D-ribosyl)-ATP + Diphosphate <=> ATP + 5-Phospho-alpha-D-ribose 1-diphosphate (R01071, EC 2.4.2.17). Catalysed by ATP phosphoribosyltransferase: hisG (RHO11_03655).
(2) 1-(5-Phospho-D-ribosyl)-ATP <=> Phosphoribosyl-AMP. 1-(5-Phospho-D-ribosyl)-ATP + H2O <=> Phosphoribosyl-AMP + Diphosphate (R04035, EC 3.6.1.31). Catalysed by phosphoribosyl-AMP cyclohydrolase / phosphoribosyl-ATP pyrophosphohydrolase: hisIE (RHO11_03690).
(3) Phosphoribosyl-AMP <=> 5-(5-Phospho-D-ribosylaminoformimino)-1-(5-phosphoribosyl)-imidazole-4-carboxamide. Phosphoribosyl-AMP + H2O <=> 5-(5-Phospho-D-ribosylaminoformimino)-1-(5-phosphoribosyl)-imidazole-4-carboxamide (R04037, EC 3.5.4.19). Catalysed by phosphoribosyl-AMP cyclohydrolase / phosphoribosyl-ATP pyrophosphohydrolase: hisIE.
(4) 5-(5-Phospho-D-ribosylaminoformimino)-1-(5-phosphoribosyl)-imidazole-4-carboxamide <=> N-(5'-Phospho-D-1'-ribulosylformimino)-5-amino-1-(5''-phospho-D-ribosyl)-4-imidazolecarboxamide (R04640, EC 5.3.1.16). Catalysed by phosphoribosylformimino-5-aminoimidazole carboxamide ribotide isomerase: hisA (RHO11_03680).
(5) N-(5'-Phospho-D-1'-ribulosylformimino)-5-amino-1-(5''-phospho-D-ribosyl)-4-imidazolecarboxamide <=> D-erythro-1-(Imidazol-4-yl)glycerol 3-phosphate. N-(5'-Phospho-D-1'-ribulosylformimino)-5-amino-1-(5''-phospho-D-ribosyl)-4-imidazolecarboxamide + L-Glutamine <=> D-erythro-1-(Imidazol-4-yl)glycerol 3-phosphate + 1-(5'-Phosphoribosyl)-5-amino-4-imidazolecarboxamide + L-Glutamate (R04558, EC 4.3.2.10). Catalysed by imidazole glycerol-phosphate synthase subunit HisF: hisF (RHO11_03685); imidazole glycerol-phosphate synthase subunit HisH: hisH (RHO11_03675).
(6) D-erythro-1-(Imidazol-4-yl)glycerol 3-phosphate <=> 3-(Imidazol-4-yl)-2-oxopropyl phosphate. D-erythro-1-(Imidazol-4-yl)glycerol 3-phosphate <=> 3-(Imidazol-4-yl)-2-oxopropyl phosphate + H2O (R03457, EC 4.2.1.19). Catalysed by imidazoleglycerol-phosphate dehydratase / histidinol-phosphatase: hisB (RHO11_03670).
(7) 3-(Imidazol-4-yl)-2-oxopropyl phosphate <=> L-Histidinol phosphate. L-Histidinol phosphate + 2-Oxoglutarate <=> 3-(Imidazol-4-yl)-2-oxopropyl phosphate + L-Glutamate (R03243, EC 2.6.1.9). Catalysed by histidinol-phosphate aminotransferase: hisC (RHO11_03665).
(8) L-Histidinol phosphate <=> L-Histidinol. L-Histidinol phosphate + H2O <=> L-Histidinol + Orthophosphate (R03013, EC 3.1.3.15). Catalysed by imidazoleglycerol-phosphate dehydratase / histidinol-phosphatase: hisB.
(9) L-Histidinol <=> L-Histidinal. L-Histidinol + NAD+ <=> L-Histidinal + NADH + H+ (R03012, EC 1.1.1.23). Catalysed by histidinol dehydrogenase: hisD (RHO11_03660).
(10) L-Histidinal <=> L-Histidine. L-Histidinal + H2O + NAD+ <=> L-Histidine + NADH + H+ (R01163, EC 1.1.1.23). Catalysed by histidinol dehydrogenase: hisD.

Heme biosynthesis, plants and bacteria, glutamate => heme (module M00121, complete in this genome)
(1) L-Glutamate <=> L-Glutamyl-tRNA(Glu). tRNA(Glu) + L-Glutamate + ATP <=> L-Glutamyl-tRNA(Glu) + Diphosphate + AMP (R05578, EC 6.1.1.17). Catalysed by glutamyl-tRNA synthetase: gltX (RHO11_08610).
(2) L-Glutamyl-tRNA(Glu) <=> (S)-4-Amino-5-oxopentanoate. L-Glutamyl-tRNA(Glu) + NADPH + H+ <=> (S)-4-Amino-5-oxopentanoate + tRNA(Glu) + NADP+ (R04109, EC 1.2.1.70). Catalysed by glutamyl-tRNA reductase: hemA (RHO11_02035).
(3) (S)-4-Amino-5-oxopentanoate <=> 5-Aminolevulinate. 5-Aminolevulinate <=> (S)-4-Amino-5-oxopentanoate (R02272, EC 5.4.3.8). Catalysed by glutamate-1-semialdehyde 2,1-aminomutase: hemL (RHO11_03355).
(4) 5-Aminolevulinate <=> Porphobilinogen. 2 5-Aminolevulinate <=> Porphobilinogen + 2 H2O (R00036, EC 4.2.1.24). Catalysed by porphobilinogen synthase: hemB (RHO11_12370).
(5) Porphobilinogen <=> Hydroxymethylbilane. 4 Porphobilinogen + H2O <=> Hydroxymethylbilane + 4 Ammonia (R00084, EC 2.5.1.61). Catalysed by hydroxymethylbilane synthase: hemC (RHO11_00455).
(6) Hydroxymethylbilane <=> Uroporphyrinogen III. Hydroxymethylbilane <=> Uroporphyrinogen III + H2O (R03165, EC 4.2.1.75). Catalysed by uroporphyrinogen-III synthase: RHO11_00450.
(7) Uroporphyrinogen III <=> Coproporphyrinogen III. Uroporphyrinogen III <=> Coproporphyrinogen III + 4 CO2 (R03197, EC 4.1.1.37). Catalysed by uroporphyrinogen decarboxylase: hemE (RHO11_09400).
(8) Coproporphyrinogen III <=> Protoporphyrinogen IX. Coproporphyrinogen III + 2 S-Adenosyl-L-methionine <=> Protoporphyrinogen IX + 2 CO2 + 2 L-Methionine + 2 5'-Deoxyadenosine (R06895, EC 1.3.98.3). Catalysed by oxygen-independent coproporphyrinogen III oxidase: hemN (RHO11_11935).
(9) Protoporphyrinogen IX <=> Protoporphyrin. Protoporphyrinogen IX + 3 Quinone <=> Protoporphyrin + 3 Hydroquinone (R09489, EC 1.3.5.3). Catalysed by menaquinone-dependent protoporphyrinogen oxidase: hemG (RHO11_06935).
(10) Protoporphyrin <=> Heme. Protoporphyrin + Fe2+ <=> Heme + 2 H+ (R00310, EC 4.98.1.1). Catalysed by protoporphyrin/coproporphyrin ferrochelatase: hemH (RHO11_06995).

Riboflavin biosynthesis, plants and bacteria, GTP => riboflavin/FMN/FAD (module M00125, complete in this genome)
(1) GTP <=> 2,5-Diamino-6-(5-phospho-D-ribosylamino)pyrimidin-4(3H)-one. GTP + 4 H2O <=> Formate + 2,5-Diamino-6-(5-phospho-D-ribosylamino)pyrimidin-4(3H)-one + 2 Orthophosphate (R00425, EC 3.5.4.25). Catalysed by GTP cyclohydrolase II: ribA (RHO11_03125).
(2) 2,5-Diamino-6-(5-phospho-D-ribosylamino)pyrimidin-4(3H)-one <=> 5-Amino-6-(5'-phosphoribosylamino)uracil. 2,5-Diamino-6-(5-phospho-D-ribosylamino)pyrimidin-4(3H)-one + H2O <=> 5-Amino-6-(5'-phosphoribosylamino)uracil + Ammonia (R03459, EC 3.5.4.26). Catalysed by diaminohydroxyphosphoribosylaminopyrimidine deaminase / 5-amino-6-(5-phosphoribosylamino)uracil reductase: ribD (RHO11_11275).
(3) 5-Amino-6-(5'-phosphoribosylamino)uracil <=> 5-Amino-6-(5'-phospho-D-ribitylamino)uracil. 5-Amino-6-(5'-phospho-D-ribitylamino)uracil + NADP+ <=> 5-Amino-6-(5'-phosphoribosylamino)uracil + NADPH + H+ (R03458, EC 1.1.1.193). Catalysed by diaminohydroxyphosphoribosylaminopyrimidine deaminase / 5-amino-6-(5-phosphoribosylamino)uracil reductase: ribD.
(4) 5-Amino-6-(5'-phospho-D-ribitylamino)uracil <=> 5-Amino-6-(1-D-ribitylamino)uracil. 5-Amino-6-(5'-phospho-D-ribitylamino)uracil + H2O <=> 5-Amino-6-(1-D-ribitylamino)uracil + Orthophosphate (R07280, EC 3.1.3.104). Catalysed by FMN hydrolase / 5-amino-6-(5-phospho-D-ribitylamino)uracil phosphatase: yigB (RHO11_02840).
(5) New starting compound: D-Ribulose 5-phosphate <=> L-3,4-Dihydroxybutan-2-one 4-phosphate. D-Ribulose 5-phosphate <=> L-3,4-Dihydroxybutan-2-one 4-phosphate + Formate (R07281, EC 4.1.99.12). Catalysed by 3,4-dihydroxy 2-butanone 4-phosphate synthase: ribB (RHO11_00755).
(6) 5-Amino-6-(1-D-ribitylamino)uracil + L-3,4-Dihydroxybutan-2-one 4-phosphate <=> 6,7-Dimethyl-8-(D-ribityl)lumazine. 5-Amino-6-(1-D-ribitylamino)uracil + L-3,4-Dihydroxybutan-2-one 4-phosphate <=> 6,7-Dimethyl-8-(D-ribityl)lumazine + 2 H2O + Orthophosphate (R04457, EC 2.5.1.78). Catalysed by 6,7-dimethyl-8-ribityllumazine synthase: ribE (RHO11_13025).
(7) 6,7-Dimethyl-8-(D-ribityl)lumazine <=> Riboflavin. 2 6,7-Dimethyl-8-(D-ribityl)lumazine <=> Riboflavin + 5-Amino-6-(1-D-ribitylamino)uracil (R00066, EC 2.5.1.9). Catalysed by riboflavin synthase: RHO11_02260.
(8) Riboflavin <=> FMN. ATP + Riboflavin <=> ADP + FMN (R00549, EC 2.7.1.26). Catalysed by riboflavin kinase / FMN adenylyltransferase: ribF (RHO11_13085).
(9) FMN <=> FAD. ATP + FMN <=> Diphosphate + FAD (R00161, EC 2.7.7.2). Catalysed by riboflavin kinase / FMN adenylyltransferase: ribF.

Siroheme biosynthesis, glutamyl-tRNA => siroheme (module M00846, complete in this genome)
(1) L-Glutamyl-tRNA(Glu) <=> (S)-4-Amino-5-oxopentanoate. Reaction R04109 (hemA), as in step 2 of module M00121.
(2) (S)-4-Amino-5-oxopentanoate <=> 5-Aminolevulinate. Reaction R02272 (hemL), as in step 3 of module M00121.
(3) 5-Aminolevulinate <=> Porphobilinogen. Reaction R00036 (hemB), as in step 4 of module M00121.
(4) Porphobilinogen <=> Hydroxymethylbilane. Reaction R00084 (hemC), as in step 5 of module M00121.
(5) Hydroxymethylbilane <=> Uroporphyrinogen III. Reaction R03165 (RHO11_00450), as in step 6 of module M00121.
(6) Uroporphyrinogen III <=> Precorrin 2. 2 S-Adenosyl-L-methionine + Uroporphyrinogen III <=> 2 S-Adenosyl-L-homocysteine + Precorrin 2 (R03194, EC 2.1.1.107). Catalysed by uroporphyrin-III C-methyltransferase / precorrin-2 dehydrogenase / sirohydrochlorin ferrochelatase: cysG (RHO11_08670); uroporphyrin-III C-methyltransferase: RHO11_00445.
(7) Precorrin 2 <=> Sirohydrochlorin. Precorrin 2 + NAD+ <=> Sirohydrochlorin + NADH + H+ (R03947, EC 1.3.1.76). Catalysed by uroporphyrin-III C-methyltransferase / precorrin-2 dehydrogenase / sirohydrochlorin ferrochelatase: cysG.
(8) Sirohydrochlorin <=> Siroheme. Siroheme + 2 H+ <=> Fe2+ + Sirohydrochlorin (R02864, EC 4.99.1.4). Catalysed by uroporphyrin-III C-methyltransferase / precorrin-2 dehydrogenase / sirohydrochlorin ferrochelatase: cysG.

Shikimate pathway, phosphoenolpyruvate + erythrose-4P => chorismate (module M00022, complete in this genome)
(1) Phosphoenolpyruvate + D-Erythrose 4-phosphate <=> 2-Dehydro-3-deoxy-D-arabino-heptonate 7-phosphate. Phosphoenolpyruvate + D-Erythrose 4-phosphate + H2O <=> 2-Dehydro-3-deoxy-D-arabino-heptonate 7-phosphate + Orthophosphate (R01826, EC 2.5.1.54). Catalysed by 3-deoxy-7-phosphoheptulonate synthase: RHO11_07295, aroG (RHO11_10965).
(2) 2-Dehydro-3-deoxy-D-arabino-heptonate 7-phosphate <=> 3-Dehydroquinate. 2-Dehydro-3-deoxy-D-arabino-heptonate 7-phosphate <=> 3-Dehydroquinate + Orthophosphate (R03083, EC 4.2.3.4). Catalysed by 3-dehydroquinate synthase: aroB (RHO11_13525).
(3) 3-Dehydroquinate <=> 3-Dehydroshikimate. 3-Dehydroquinate <=> 3-Dehydroshikimate + H2O (R03084, EC 4.2.1.10). Catalysed by 3-dehydroquinate dehydratase I: aroD (RHO11_05385).
(4) 3-Dehydroshikimate <=> Shikimate. Shikimate + NADP+ <=> 3-Dehydroshikimate + NADPH + H+ (R02413, EC 1.1.1.25). Catalysed by shikimate dehydrogenase: RHO11_09220.
(5) Shikimate <=> Shikimate 3-phosphate. ATP + Shikimate <=> ADP + Shikimate 3-phosphate (R02412, EC 2.7.1.71). Catalysed by shikimate kinase: aroL (RHO11_05410), aroK (RHO11_08000).
(6) Shikimate 3-phosphate <=> 5-O-(1-Carboxyvinyl)-3-phosphoshikimate. Phosphoenolpyruvate + Shikimate 3-phosphate <=> Orthophosphate + 5-O-(1-Carboxyvinyl)-3-phosphoshikimate (R03460, EC 2.5.1.19). Catalysed by 3-phosphoshikimate 1-carboxyvinyltransferase: aroA (RHO11_04990).
(7) 5-O-(1-Carboxyvinyl)-3-phosphoshikimate <=> Chorismate. 5-O-(1-Carboxyvinyl)-3-phosphoshikimate <=> Chorismate + Orthophosphate (R01714, EC 4.2.3.5). Catalysed by chorismate synthase: aroC (RHO11_00110).

Tryptophan biosynthesis, chorismate => tryptophan (module M00023, complete in this genome)
(1) Chorismate <=> Anthranilate. Chorismate + Ammonia <=> Anthranilate + Pyruvate + H2O (R00985, EC 4.1.3.27). Catalysed by anthranilate synthase component I: RHO11_08535; anthranilate synthase/phosphoribosyltransferase: trpD (RHO11_08540). Alternatively: Chorismate + L-Glutamine <=> Anthranilate + Pyruvate + L-Glutamate (R00986, EC 4.1.3.27). Catalysed by anthranilate synthase component I: RHO11_08535; anthranilate synthase/phosphoribosyltransferase: trpD.
(2) Anthranilate <=> N-(5-Phospho-D-ribosyl)anthranilate. N-(5-Phospho-D-ribosyl)anthranilate + Diphosphate <=> Anthranilate + 5-Phospho-alpha-D-ribose 1-diphosphate (R01073, EC 2.4.2.18). Catalysed by anthranilate synthase/phosphoribosyltransferase: trpD.
(3) N-(5-Phospho-D-ribosyl)anthranilate <=> 1-(2-Carboxyphenylamino)-1-deoxy-D-ribulose 5-phosphate (R03509, EC 5.3.1.24). Catalysed by indole-3-glycerol phosphate synthase / phosphoribosylanthranilate isomerase: trpCF (RHO11_08545).
(4) 1-(2-Carboxyphenylamino)-1-deoxy-D-ribulose 5-phosphate <=> Indoleglycerol phosphate. 1-(2-Carboxyphenylamino)-1-deoxy-D-ribulose 5-phosphate <=> Indoleglycerol phosphate + CO2 + H2O (R03508, EC 4.1.1.48). Catalysed by indole-3-glycerol phosphate synthase / phosphoribosylanthranilate isomerase: trpCF.
(5) Indoleglycerol phosphate <=> L-Tryptophan. L-Serine + Indoleglycerol phosphate <=> L-Tryptophan + D-Glyceraldehyde 3-phosphate + H2O (R02722, EC 4.2.1.20). Catalysed by tryptophan synthase alpha chain: trpA (RHO11_08555); tryptophan synthase beta chain: trpB (RHO11_08550).

Threonine biosynthesis, aspartate => homoserine => threonine (module M00018, complete in this genome)
(1) L-Aspartate <=> 4-Phospho-L-aspartate. ATP + L-Aspartate <=> ADP + 4-Phospho-L-aspartate (R00480, EC 2.7.2.4). Catalysed by aspartate kinase: lysC (RHO11_05705); bifunctional aspartokinase / homoserine dehydrogenase 1: thrA (RHO11_11135).
(2) 4-Phospho-L-aspartate <=> L-Aspartate 4-semialdehyde. L-Aspartate 4-semialdehyde + Orthophosphate + NADP+ <=> 4-Phospho-L-aspartate + NADPH + H+ (R02291, EC 1.2.1.11). Catalysed by aspartate-semialdehyde dehydrogenase: asd (RHO11_09170).
(3) L-Aspartate 4-semialdehyde <=> L-Homoserine. L-Homoserine + NAD+ <=> L-Aspartate 4-semialdehyde + NADH + H+ (R01773, EC 1.1.1.3). Catalysed by bifunctional aspartokinase / homoserine dehydrogenase 1: thrA. Alternatively: L-Homoserine + NADP+ <=> L-Aspartate 4-semialdehyde + NADPH + H+ (R01775, EC 1.1.1.3). Catalysed by bifunctional aspartokinase / homoserine dehydrogenase 1: thrA.
(4) L-Homoserine <=> O-Phospho-L-homoserine. ATP + L-Homoserine <=> ADP + O-Phospho-L-homoserine (R01771, EC 2.7.1.39). Catalysed by homoserine kinase: thrB (RHO11_11130).
(5) O-Phospho-L-homoserine <=> L-Threonine. O-Phospho-L-homoserine + H2O <=> L-Threonine + Orthophosphate (R01466, EC 4.2.3.1). Catalysed by threonine synthase: thrC (RHO11_11125).

Leucine biosynthesis, 2-oxoisovalerate => 2-oxoisocaproate (module M00432, complete in this genome)
(1) 3-Methyl-2-oxobutanoic acid + Acetyl-CoA <=> alpha-Isopropylmalate. alpha-Isopropylmalate + CoA <=> Acetyl-CoA + 3-Methyl-2-oxobutanoic acid + H2O (R01213, EC 2.3.3.13). Catalysed by 2-isopropylmalate synthase: leuA (RHO11_12720).
(2) alpha-Isopropylmalate <=> (2R,3S)-3-Isopropylmalate. alpha-Isopropylmalate <=> 2-Isopropylmaleate + H2O (R03968, EC 4.2.1.33). Catalysed by 3-isopropylmalate/(R)-2-methylmalate dehydratase large subunit: leuC (RHO11_12730); 3-isopropylmalate/(R)-2-methylmalate dehydratase small subunit: leuD (RHO11_12735). Then: (2R,3S)-3-Isopropylmalate <=> 2-Isopropylmaleate + H2O (R04001, EC 4.2.1.33). Catalysed by 3-isopropylmalate/(R)-2-methylmalate dehydratase large subunit: leuC; 3-isopropylmalate/(R)-2-methylmalate dehydratase small subunit: leuD.
(3) (2R,3S)-3-Isopropylmalate => 4-Methyl-2-oxopentanoate. (2R,3S)-3-Isopropylmalate + NAD+ <=> (2S)-2-Isopropyl-3-oxosuccinate + NADH + H+ (R04426, EC 1.1.1.85). Catalysed by 3-isopropylmalate dehydrogenase: leuB (RHO11_12725). Then: 4-Methyl-2-oxopentanoate + CO2 <=> (2S)-2-Isopropyl-3-oxosuccinate (R01652). Non-enzymatic.

dTDP-L-Rha biosynthesis, Glc-1P => dTDP-L-Rha (module M00793, complete in this genome)
(1) D-Glucose 1-phosphate <=> dTDP-glucose. dTTP + D-Glucose 1-phosphate <=> Diphosphate + dTDP-glucose (R02328, EC 2.7.7.24). Catalysed by glucose-1-phosphate thymidylyltransferase: rfbA (RHO11_07540).
(2) dTDP-glucose <=> dTDP-4-oxo-6-deoxy-D-glucose. dTDP-glucose <=> dTDP-4-oxo-6-deoxy-D-glucose + H2O (R06513, EC 4.2.1.46). Catalysed by dTDP-glucose 4,6-dehydratase: rfbB (RHO11_07545).
(3) dTDP-4-oxo-6-deoxy-D-glucose <=> dTDP-4-dehydro-beta-L-rhamnose (R06514, EC 5.1.3.13). Catalysed by dTDP-4-dehydrorhamnose 3,5-epimerase: rfbC (RHO11_07535).
(4) dTDP-4-dehydro-beta-L-rhamnose <=> dTDP-L-rhamnose. dTDP-L-rhamnose + NADP+ <=> dTDP-4-dehydro-beta-L-rhamnose + NADPH + H+ (R02777, EC 1.1.1.133). Catalysed by dTDP-4-dehydrorhamnose reductase: rfbD (RHO11_07530).

Phenylalanine biosynthesis, chorismate => phenylpyruvate => phenylalanine (module M00024, complete in this genome)
(1) Chorismate <=> Prephenate (R01715, EC 5.4.99.5). Catalysed by chorismate mutase / prephenate dehydratase: pheA (RHO11_07385); chorismate mutase / prephenate dehydrogenase: tyrA (RHO11_11795).
(2) Prephenate <=> Phenylpyruvate. Prephenate <=> Phenylpyruvate + H2O + CO2 (R01373, EC 4.2.1.51, 4.2.1.91). Catalysed by cyclohexadienyl dehydratase: RHO11_01230; chorismate mutase / prephenate dehydratase: pheA.
(3) Phenylpyruvate <=> L-Phenylalanine. L-Phenylalanine + 2-Oxoglutarate <=> Phenylpyruvate + L-Glutamate (R00694, EC 2.6.1.1, 2.6.1.57, 2.6.1.9). Catalysed by aspartate aminotransferase: RHO11_09340; histidinol-phosphate aminotransferase: hisC; aromatic-amino-acid transaminase: RHO11_12985.

Cysteine biosynthesis, serine => cysteine (module M00021, complete in this genome)
(1) L-Serine <=> O-Acetyl-L-serine. L-Serine + Acetyl-CoA <=> O-Acetyl-L-serine + CoA (R00586, EC 2.3.1.30). Catalysed by serine O-acetyltransferase: cysE (RHO11_08345).
(2) O-Acetyl-L-serine + Hydrogen sulfide <=> L-Cysteine. O-Acetyl-L-serine + Hydrogen sulfide <=> L-Cysteine + Acetate (R00897, EC 2.5.1.47). Catalysed by cysteine synthase: cysK (RHO11_01515).

C5 isoprenoid biosynthesis, non-mevalonate pathway (module M00096, partly present)
(1) D-Glyceraldehyde 3-phosphate + Pyruvate <=> 1-Deoxy-D-xylulose 5-phosphate. Pyruvate + D-Glyceraldehyde 3-phosphate <=> 1-Deoxy-D-xylulose 5-phosphate + CO2 (R05636, EC 2.2.1.7). Catalysed by 1-deoxy-D-xylulose-5-phosphate synthase: dxs (RHO11_06090).
(2) 1-Deoxy-D-xylulose 5-phosphate <=> 2-C-Methyl-D-erythritol 4-phosphate. 2-C-Methyl-D-erythritol 4-phosphate + NADP+ <=> 1-Deoxy-D-xylulose 5-phosphate + NADPH + H+ (R05688, EC 1.1.1.267). Catalysed by 1-deoxy-D-xylulose-5-phosphate reductoisomerase: ispC (RHO11_11620).
(3) 2-C-Methyl-D-erythritol 4-phosphate <=> 4-(Cytidine 5'-diphospho)-2-C-methyl-D-erythritol. 2-C-Methyl-D-erythritol 4-phosphate + CTP <=> 4-(Cytidine 5'-diphospho)-2-C-methyl-D-erythritol + Diphosphate (R05633, EC 2.7.7.60). Catalysed by 2-C-methyl-D-erythritol 4-phosphate cytidylyltransferase: ispD (RHO11_04340).
(4) 4-(Cytidine 5'-diphospho)-2-C-methyl-D-erythritol <=> 2-Phospho-4-(cytidine 5'-diphospho)-2-C-methyl-D-erythritol. 4-(Cytidine 5'-diphospho)-2-C-methyl-D-erythritol + ATP <=> 2-Phospho-4-(cytidine 5'-diphospho)-2-C-methyl-D-erythritol + ADP (R05634, EC 2.7.1.148). Catalysed by 4-diphosphocytidyl-2-C-methyl-D-erythritol kinase: ispE (RHO11_02025).
(5) 2-Phospho-4-(cytidine 5'-diphospho)-2-C-methyl-D-erythritol <=> 2-C-Methyl-D-erythritol 2,4-cyclodiphosphate. 2-Phospho-4-(cytidine 5'-diphospho)-2-C-methyl-D-erythritol <=> 2-C-Methyl-D-erythritol 2,4-cyclodiphosphate + CMP (R05637, EC 4.6.1.12). Catalysed by 2-C-methyl-D-erythritol 2,4-cyclodiphosphate synthase: ispF (RHO11_04335).
(6) 2-C-Methyl-D-erythritol 2,4-cyclodiphosphate <=> 1-Hydroxy-2-methyl-2-butenyl 4-diphosphate. 2-C-Methyl-D-erythritol 2,4-cyclodiphosphate + 2 Reduced ferredoxin <=> 1-Hydroxy-2-methyl-2-butenyl 4-diphosphate + H2O + 2 Oxidized ferredoxin (R08689, EC 1.17.7.1). Catalysed by (E)-4-hydroxy-3-methylbut-2-enyl-diphosphate synthase: ispG (RHO11_08740). Alternatively: 1-Hydroxy-2-methyl-2-butenyl 4-diphosphate + H2O + Oxidized flavodoxin <=> 2-C-Methyl-D-erythritol 2,4-cyclodiphosphate + Reduced flavodoxin (R10859, EC 1.17.7.3). Catalysed by (E)-4-hydroxy-3-methylbut-2-enyl-diphosphate synthase: ispG.
(7) 1-Hydroxy-2-methyl-2-butenyl 4-diphosphate <=> Isopentenyl diphosphate. 1-Hydroxy-2-methyl-2-butenyl 4-diphosphate + 2 Reduced ferredoxin + 2 H+ <=> Isopentenyl diphosphate + 2 Oxidized ferredoxin + H2O (R05884, EC 1.17.7.4). Catalysed by 4-hydroxy-3-methylbut-2-en-1-yl diphosphate reductase: ispH (RHO11_13100).
(8) Isopentenyl diphosphate <=> Dimethylallyl diphosphate. Reaction R01123. No gene is listed for this step.

Lysine biosynthesis, DAP aminotransferase pathway, aspartate => lysine (module M00527, partly present)
(1) L-Aspartate <=> 4-Phospho-L-aspartate. Reaction R00480 (lysC, thrA), as in step 1 of module M00018.
(2) 4-Phospho-L-aspartate <=> L-Aspartate 4-semialdehyde. Reaction R02291 (asd), as in step 2 of module M00018.
(3) L-Aspartate 4-semialdehyde <=> (2S,4S)-4-Hydroxy-2,3,4,5-tetrahydrodipicolinate. L-Aspartate 4-semialdehyde + Pyruvate <=> (2S,4S)-4-Hydroxy-2,3,4,5-tetrahydrodipicolinate + H2O (R10147, EC 4.3.3.7). Catalysed by 4-hydroxy-tetrahydrodipicolinate synthase: RHO11_00610, dapA (RHO11_04030).
(4) (2S,4S)-4-Hydroxy-2,3,4,5-tetrahydrodipicolinate <=> 2,3,4,5-Tetrahydrodipicolinate. 2,3,4,5-Tetrahydrodipicolinate + NAD+ + H2O <=> (2S,4S)-4-Hydroxy-2,3,4,5-tetrahydrodipicolinate + NADH + H+ (R04198, EC 1.17.1.8). Catalysed by 4-hydroxy-tetrahydrodipicolinate reductase: dapB (RHO11_13575). Alternatively: 2,3,4,5-Tetrahydrodipicolinate + NADP+ + H2O <=> (2S,4S)-4-Hydroxy-2,3,4,5-tetrahydrodipicolinate + NADPH + H+ (R04199, EC 1.17.1.8). Catalysed by 4-hydroxy-tetrahydrodipicolinate reductase: dapB.
(5) 2,3,4,5-Tetrahydrodipicolinate <=> LL-2,6-Diaminoheptanedioate. Reaction R07613. No gene is listed for this step.
(6) LL-2,6-Diaminoheptanedioate <=> meso-2,6-Diaminoheptanedioate (R02735, EC 5.1.1.7). Catalysed by diaminopimelate epimerase: dapF (RHO11_02865).
(7) meso-2,6-Diaminoheptanedioate <=> L-Lysine. meso-2,6-Diaminoheptanedioate <=> L-Lysine + CO2 (R00451, EC 4.1.1.20). Catalysed by diaminopimelate decarboxylase: lysA (RHO11_02870).

Ubiquinone biosynthesis, O2-independent, prokaryotes, chorismate (+ polyprenyl-PP) => ubiquinol (module M00989, partly present)
(1) Chorismate <=> 4-Hydroxybenzoate. Reaction R01302. No gene is listed for this step.
(2) 4-Hydroxybenzoate + all-trans-Polyprenyl diphosphate <=> 4-Hydroxy-3-polyprenylbenzoate. all-trans-Polyprenyl diphosphate + 4-Hydroxybenzoate <=> 4-Hydroxy-3-polyprenylbenzoate + Diphosphate (R05000, EC 2.5.1.39). Catalysed by 4-hydroxybenzoate polyprenyltransferase: ubiA (RHO11_10855).
(3) 4-Hydroxy-3-polyprenylbenzoate <=> 2-Polyprenylphenol. 2-Polyprenylphenol + CO2 <=> 4-Hydroxy-3-polyprenylbenzoate (R04985, EC 4.1.1.98). Catalysed by 4-hydroxy-3-polyprenylbenzoate decarboxylase: ubiD (RHO11_07950); flavin prenyltransferase: RHO11_07800.
(4) 2-Polyprenylphenol <=> 2-Polyprenyl-6-hydroxyphenol. 2-Polyprenylphenol + Prephenate + Acceptor <=> 2-Polyprenyl-6-hydroxyphenol + Phenylpyruvate + CO2 + Reduced acceptor (R13439, EC 1.97.1.15). Catalysed by 2-(all-trans-polyprenyl)phenol 6-hydroxylase (prephenate) UbiU: RHO11_11765; 2-(all-trans-polyprenyl)phenol 6-hydroxylase (prephenate) UbiV: RHO11_11760.
(5) 2-Polyprenyl-6-hydroxyphenol <=> 2-Polyprenyl-6-methoxyphenol. 2-Polyprenyl-6-hydroxyphenol + S-Adenosyl-L-methionine <=> 2-Polyprenyl-6-methoxyphenol + S-Adenosyl-L-homocysteine (R08769, EC 2.1.1.222). Catalysed by 2-polyprenyl-6-hydroxyphenyl methylase / 3-demethylubiquinone-9 3-methyltransferase: ubiG (RHO11_04600).
(6) 2-Polyprenyl-6-methoxyphenol <=> 2-Methoxy-6-all-trans-polyprenyl-1,4-benzoquinol. 2-Polyprenyl-6-methoxyphenol + Prephenate + Acceptor <=> 2-Methoxy-6-all-trans-polyprenyl-1,4-benzoquinol + Phenylpyruvate + CO2 + Reduced acceptor (R13440, EC 1.97.1.15). Catalysed by 2-(all-trans-polyprenyl)phenol 6-hydroxylase (prephenate) UbiU: RHO11_11765; 2-(all-trans-polyprenyl)phenol 6-hydroxylase (prephenate) UbiV: RHO11_11760.
(7) 2-Methoxy-6-all-trans-polyprenyl-1,4-benzoquinol <=> 5-Methoxy-2-methyl-3-(all-trans-polyprenyl)benzene-1,4-diol. S-Adenosyl-L-methionine + 2-Methoxy-6-all-trans-polyprenyl-1,4-benzoquinol <=> S-Adenosyl-L-homocysteine + 5-Methoxy-2-methyl-3-(all-trans-polyprenyl)benzene-1,4-diol (R09737, EC 2.1.1.201). Catalysed by demethylmenaquinone methyltransferase / 2-methoxy-6-polyprenyl-1,4-benzoquinol methylase: ubiE (RHO11_13045).
(8) 5-Methoxy-2-methyl-3-(all-trans-polyprenyl)benzene-1,4-diol <=> 3-Demethylubiquinol. 5-Methoxy-2-methyl-3-(all-trans-polyprenyl)benzene-1,4-diol + Prephenate + Acceptor <=> 3-Demethylubiquinol + Phenylpyruvate + CO2 + Reduced acceptor (R13441, EC 1.97.1.15). Catalysed by 2-(all-trans-polyprenyl)phenol 6-hydroxylase (prephenate) UbiU: RHO11_11765; 2-(all-trans-polyprenyl)phenol 6-hydroxylase (prephenate) UbiV: RHO11_11760.
(9) 3-Demethylubiquinol <=> Ubiquinol. S-Adenosyl-L-methionine + 3-Demethylubiquinol <=> S-Adenosyl-L-homocysteine + Ubiquinol (R12657, EC 2.1.1.64). Catalysed by 2-polyprenyl-6-hydroxyphenyl methylase / 3-demethylubiquinone-9 3-methyltransferase: ubiG.

Ornithine-ammonia cycle (module M00978, partly present)
(1) Ammonia <=> L-Glutamine. ATP + L-Glutamate + Ammonia <=> ADP + Orthophosphate + L-Glutamine (R00253, EC 6.3.1.2). Catalysed by glutamine synthetase: glnA (RHO11_09450).
(2) L-Glutamine <=> Carbamoyl phosphate. 2 ATP + L-Glutamine + HCO3- + H2O <=> 2 ADP + Orthophosphate + L-Glutamate + Carbamoyl phosphate (R00575, EC 6.3.5.5). Catalysed by carbamoyl-phosphate synthase large subunit: RHO11_03045, carB (RHO11_12250); carbamoyl-phosphate synthase small subunit: carA (RHO11_12255).
(3) Carbamoyl phosphate <=> L-Citrulline. Carbamoyl phosphate + L-Ornithine <=> Orthophosphate + L-Citrulline (R01398, EC 2.1.3.3). Catalysed by ornithine carbamoyltransferase: argF (RHO11_12260).
(4) L-Citrulline <=> N-(L-Arginino)succinate. ATP + L-Citrulline + L-Aspartate <=> AMP + Diphosphate + N-(L-Arginino)succinate (R01954, EC 6.3.4.5). Catalysed by argininosuccinate synthase: RHO11_12630.
(5) N-(L-Arginino)succinate <=> L-Arginine. N-(L-Arginino)succinate <=> Fumarate + L-Arginine (R01086, EC 4.3.2.1). Catalysed by argininosuccinate lyase: argH (RHO11_12635).
(6) L-Arginine <=> CO2 + Ammonia. Reaction R13308. No gene is listed for this step.

C10-C20 isoprenoid biosynthesis, bacteria (module M00364, partly present)
(1) Dimethylallyl diphosphate + Isopentenyl diphosphate <=> Geranyl diphosphate. Dimethylallyl diphosphate + Isopentenyl diphosphate <=> Diphosphate + Geranyl diphosphate (R01658, EC 2.5.1.1). Catalysed by farnesyl diphosphate synthase: ispA (RHO11_06085).
(2) Geranyl diphosphate + Isopentenyl diphosphate <=> trans,trans-Farnesyl diphosphate. Geranyl diphosphate + Isopentenyl diphosphate <=> Diphosphate + trans,trans-Farnesyl diphosphate (R02003, EC 2.5.1.10). Catalysed by farnesyl diphosphate synthase: ispA.
(3) trans,trans-Farnesyl diphosphate + Isopentenyl diphosphate <=> Geranylgeranyl diphosphate. Reaction R02061. No gene is listed for this step.

Further reactions
  trans-Anhydromevalonate 5-phosphate <=> Isopentenyl phosphate. trans-Anhydromevalonate 5-phosphate <=> Isopentenyl phosphate + CO2 (R12895, EC 4.1.1.126). Catalysed by flavin prenyltransferase: RHO11_07800.
  2-Phosphoglycolate <=> Glycolate. 2-Phosphoglycolate + H2O <=> Glycolate + Orthophosphate (R01334, EC 3.1.3.18). Catalysed by phosphoglycolate phosphatase: RHO11_08020.
  Hydrogen peroxide <=> Oxygen. 2 Hydrogen peroxide <=> Oxygen + 2 H2O (R00009, EC 1.11.1.6). Catalysed by catalase: RHO11_05000.
  Glyoxylate + L-Glutamate <=> 2-Oxoglutarate + Glycine. Glycine + 2-Oxoglutarate <=> Glyoxylate + L-Glutamate (R00372, EC 2.6.1.-). Catalysed by 2-aminoadipate transaminase: RHO11_06280.
  Glycine <=> L-Serine. 5,10-Methylenetetrahydrofolate + Glycine + H2O <=> Tetrahydrofolate + L-Serine (R00945, EC 2.1.2.1). Catalysed by glycine hydroxymethyltransferase: glyA (RHO11_00120).
  Hydroxypyruvate <=> D-Glycerate. D-Glycerate + NAD+ <=> Hydroxypyruvate + NADH + H+ (R01388, EC 1.1.1.81). Catalysed by glyoxylate/hydroxypyruvate/2-ketogluconate reductase: RHO11_13155, RHO11_13160; glyoxylate/hydroxypyruvate reductase: RHO11_11235.
  Hydroxypyruvate <=> D-Glycerate. D-Glycerate + NADP+ <=> Hydroxypyruvate + NADPH + H+ (R01392, EC 1.1.1.79, 1.1.1.81). Catalysed by glyoxylate/hydroxypyruvate/2-ketogluconate reductase: RHO11_13155, RHO11_13160; glyoxylate/hydroxypyruvate reductase: RHO11_11235.
  Glycine <=> Ammonia. Glycine + Tetrahydrofolate + NAD+ <=> 5,10-Methylenetetrahydrofolate + Ammonia + CO2 + NADH + H+ (R01221, EC 1.4.1.27). Catalysed by dihydrolipoyl dehydrogenase: lpdA (RHO11_00530).
  1,4-Dihydroxy-2-naphthoate + all-trans-Polyprenyl diphosphate <=> Demethylmenaquinol. all-trans-Polyprenyl diphosphate + 1,4-Dihydroxy-2-naphthoate <=> Demethylmenaquinol + Diphosphate + CO2 (R10757, EC 2.5.1.74). Catalysed by 1,4-dihydroxy-2-naphthoate polyprenyltransferase: RHO11_02490.
  Demethylmenaquinol <=> Menaquinol. Demethylmenaquinol + S-Adenosyl-L-methionine <=> Menaquinol + S-Adenosyl-L-homocysteine (R09736, EC 2.1.1.163). Catalysed by demethylmenaquinone methyltransferase / 2-methoxy-6-polyprenyl-1,4-benzoquinol methylase: ubiE.
  2-Polyprenylphenol <=> 2-Polyprenyl-6-hydroxyphenol. 2-Polyprenylphenol + NADPH + H+ + Oxygen <=> 2-Polyprenyl-6-hydroxyphenol + NADP+ + H2O (R08768, EC 1.14.13.240). Catalysed by 2-polyprenylphenol 6-hydroxylase: RHO11_10975.
  D-Fructose 6-phosphate <=> D-Mannose 6-phosphate. D-Mannose 6-phosphate <=> D-Fructose 6-phosphate (R00772, EC 5.3.1.8). Catalysed by mannose-6-phosphate isomerase: manA (RHO11_05530).
  D-Mannose 6-phosphate <=> D-Mannose 1-phosphate (R01818, EC 5.4.2.8). Catalysed by phosphomannomutase: cpsG (RHO11_07550).
  D-Mannose 1-phosphate <=> GDP-mannose. GTP + D-Mannose 1-phosphate <=> Diphosphate + GDP-mannose (R00885, EC 2.7.7.13). Catalysed by mannose-1-phosphate guanylyltransferase: RHO11_07555.
  Anthraniloyl-CoA <=> 2-Methylquinolin-4-ol. Anthraniloyl-CoA + 2 Malonyl-CoA <=> 2-Methylquinolin-4-ol + 3 CO2 + 3 CoA (R12049, EC 2.3.1.-). Catalysed by acyl carrier protein: acpP (RHO11_06805), RHO11_10525, RHO11_10530.
  Indoleglycerol phosphate <=> Indole. Indoleglycerol phosphate <=> Indole + D-Glyceraldehyde 3-phosphate (R02340, EC 4.2.1.20). Catalysed by tryptophan synthase alpha chain: trpA; tryptophan synthase beta chain: trpB.
  L-Methionine <=> S-Adenosyl-L-methionine. Orthophosphate + Diphosphate + S-Adenosyl-L-methionine <=> ATP + L-Methionine + H2O (R00177, EC 2.5.1.6). Catalysed by S-adenosylmethionine synthetase: metK (RHO11_12400).
  Acetyl-CoA + Oxaloacetate <=> Citrate. Citrate + CoA <=> Acetyl-CoA + H2O + Oxaloacetate (R00351, EC 2.3.3.5). Catalysed by 2-methylcitrate synthase: RHO11_00570.
